749219.3 (emmamglass/PATHGENN): Folate biosynthesis
Organism: Moraxella catarrhalis RH4
16 reactions and 13 genes.
The model file names no subsystems; reactions are grouped by the subsystem or pathway that their identifiers have in BiGG, VMH, KEGG or MetaCyc, so a group may be only a fragment of its pathway.
Identifiers like mct:MCR_0872 are KEGG genes, often of other species, which seem to stand in for this genome's matching genes.

1. 7-carboxy-7-carbaguanine:ammonia ligase (ADP-forming), EC 6.3.4.20
   2-amino-4-oxo-4,7-dihydro-3H-pyrrolo[2,3-d]pyrimidine-5-carboxylate + ATP + NH3 → 7-Cyano-7-deazaguanine + H2O + ADP + Phosphate + H+  (cytosol)
   Genes: mct:MCR_0872

2. Molybdenum Cofactor Biosynthesis Protein 1, EC 4.1.99.18
   H2O + GTP → 8-amino-2,12,12-trihydroxy-4,4a,5a,6,9,10,11,11a,12,12a-decahydro-[1,3,2]dioxaphosphinino[4',5':5,6]pyrano[3,2-g]pteridine 2-oxide + PPi + H+  (cytosol)
   Genes: mct:MCR_0762

3. Gtp 8,9-Hydrolase, EC 3.5.4.16
   H2O + GTP → Formamidopyrimidine nucleoside triphosphate + H+  (cytosol)
   Genes: fva:FV113G1_34140 or mct:MCR_1080

4. Formamidopyrimidine Nucleoside Triphosphate Amidohydrolase, EC 3.5.4.16
   H2O + Formamidopyrimidine nucleoside triphosphate ⇌ 2,5-Diaminopyrimidine nucleoside triphosphate + Formate + H+  (cytosol)
   Genes: fva:FV113G1_34140 or mct:MCR_1080

5. 2,5-Diaminopyrimidine Nucleoside Triphosphate Mutase, EC 3.5.4.16
   2,5-Diaminopyrimidine nucleoside triphosphate ⇌ 2,5-Diamino-6-(5'-triphosphoryl-3',4'-trihydroxy-2'-oxopentyl)- amino-4-oxopyrimidine  (cytosol)
   Genes: fva:FV113G1_34140 or mct:MCR_1080

6. 2-Amino-4-Hydroxy-6-(Erythro-1,2,3-Trihydroxypropyl) Dihydropteridine Triphosphate Hydrolase, EC 3.5.4.16
   2,5-Diamino-6-(5'-triphosphoryl-3',4'-trihydroxy-2'-oxopentyl)- amino-4-oxopyrimidine → H2O + 7,8-Dihydroneopterin 3'-triphosphate  (cytosol)
   Genes: fva:FV113G1_34140 or mct:MCR_1080

7. 2-Amino-4-Hydroxy-6-(Erythro-1,2,3-Trihydroxypropyl) Dihydropteridine Triphosphate Lyase, EC 4.2.3.12
   7,8-Dihydroneopterin 3'-triphosphate ⇌ Triphosphate + 6-Pyruvoyltetrahydropterin  (cytosol)
   Genes: mct:MCR_0905

8. 7,8-Dihydroneopterin 3'-Triphosphate Acetaldehyde-Lyase (6-Carboxy-5,6,7,8-Tetrahydropterin And Triphosphate-Forming), EC 4.1.2.50
   H2O + 7,8-Dihydroneopterin 3'-triphosphate ⇌ 2-amino-4-oxo-3,4,5,6,7,8-hexahydropteridine-6-carboxylate + H+ + Acetaldehyde + Triphosphate  (cytosol)
   Genes: mct:MCR_0905

9. 2-Amino-4-Hydroxy-6-(Erythro-1,2,3-Trihydroxypropyl) Dihydropteridine Triphosphate Phosphohydrolase (Alkaline Optimum), EC 3.1.3.1
   3 H2O + 7,8-Dihydroneopterin 3'-triphosphate → 3 Phosphate + 2 H+ + Dihydroneopterin  (cytosol)
   Genes: llm:llmg_1854

10. Dihydroneopterin Aldolase, EC 4.1.2.25
   Dihydroneopterin ⇌ Glycolaldehyde + 6-hydroxymethyl dihydropterin  (cytosol)
   Genes: mct:MCR_0890

11. 2-amino-4-hydroxy-6-hydroxymethyldihydropteridine diphosphokinase, EC 2.7.6.3
   ATP + 6-hydroxymethyl dihydropterin ⇌ 2-Amino-4-hydroxy-6-hydroxymethyl-7-8-dihydropteridinediphosphate + AMP + 2 H+  (cytosol)
   Genes: mct:MCR_1835 or mct:MCR_0891

12. (2-amino-4-hydroxy-7,8-dihydropteridin-6-yl)methyl-diphosphate:4-aminobenzoate 2-amino-4-hydroxydihydropteridine-6-methenyltransferase, EC 2.5.1.15
   ABEE + 2-Amino-4-hydroxy-6-hydroxymethyl-7-8-dihydropteridinediphosphate → PPi + Dihydropteroate  (cytosol)
   Genes: mct:MCR_0684

13. 7,8-dihydrofolate synthetase, EC 6.3.2.12, 6.3.2.17
   Dihydropteroate + ATP + L-Glutamate → Dihydrofolate + ADP + Phosphate + H+  (cytosol)
   Genes: mct:MCR_1422

14. 2-Amino-4-hydroxy-6-hydroxymethyl-7,8-dihydropteridine:4-, EC 2.5.1.15
   ABEE + 6-hydroxymethyl dihydropterin ⇌ H2O + Dihydropteroate  (cytosol)
   Genes: mct:MCR_0684

15. Aminodeoxychorismate Synthase, EC 2.6.1.85
   L-Glutamine + Chorismate ⇌ L-Glutamate + ADC  (cytosol)
   Genes: mct:MCR_0223

16. Aminodeoxychorismate Lyase, EC 4.1.3.38
   ADC → ABEE + Pyruvate + H+  (cytosol)
   Genes: mct:MCR_0235